Path2Models BMID000000140546: Cyanoamino acid metabolism
Organism: Desulfobacca acetoxidans (strain ATCC 700848 / DSM 11109 / ASRB2)
3 reactions and 11 genes.
The model assigns no subsystems; reactions are grouped by the KEGG pathway of their KEGG reaction, so a group may be only a fragment of its pathway. Arrows are two-way because the pipeline did not curate directions.

reaction | equation | compartment | EC | gene rule | PMID
5,10-Methylenetetrahydrofolate:glycine hydroxymethyltransferase | (6R)-5,10-methylenetetrahydrofolate + H2O + glycine <-> L-serine + (6S)-5,6,7,8-tetrahydrofolate | intracellular | 2.1.2.1 | Desac_0555 or MetaCyc_GHK9_563_MONOMER | -
L-aspartate:ammonia ligase (AMP-forming) | H(+) + diphosphate(3-) + AMP + L-asparagine zwitterion <-> NH4(+) + ATP + L-aspartate(1-) | intracellular | 6.3.1.1, 6.3.5.4 | Desac_0932 or Desac_1335 or Desac_1664 or Desac_2664 or MetaCyc_GHK9_947_MONOMER or MetaCyc_GHK9_1357_MONOMER or MetaCyc_GHK9_1693_MONOMER or MetaCyc_GHK9_2708_MONOMER | -
L-Asparagine amidohydrolase | NH4(+) + L-aspartate(1-) <-> L-asparagine zwitterion + H2O | intracellular | 3.5.1.1, 3.5.1.38, 3.5.5.4 | Desac_0932 or Desac_1335 or Desac_1664 or Desac_2664 or MetaCyc_GHK9_1992_MONOMER | -

Genes: Desac_0555, MetaCyc_GHK9_563_MONOMER, Desac_0932, Desac_1335, Desac_1664, Desac_2664, MetaCyc_GHK9_947_MONOMER, MetaCyc_GHK9_1357_MONOMER, MetaCyc_GHK9_1693_MONOMER, MetaCyc_GHK9_2708_MONOMER, MetaCyc_GHK9_1992_MONOMER